Pathway: Integrated stress response (ISR) signaling pathway - Thermosynechococcus sp. CL-1
KEGG pathway thec04156
Organism: Thermosynechococcus sp. CL-1 (Prokaryotes > Bacteria > Cyanobacteriota > Thermosynechococcus)
The steps and any description are KEGG's general ones. This genome's genes are matched to them by orthology.
Only part of this genome's gene assignments is listed here.
Class: Cellular Processes > Cell growth and death

[Genes]
dnaK (FFX45_02075): molecular chaperone DnaK [K04043]
dnaK (FFX45_04150): molecular chaperone DnaK [K04043]
dnaK (FFX45_07175): molecular chaperone DnaK [K04043]
groL (FFX45_08650): chaperonin GroEL [K04077; EC 5.6.1.7]
groL (FFX45_08915): chaperonin GroEL [K04077; EC 5.6.1.7]
htpG (FFX45_10920): molecular chaperone HtpG [K04079]
